One subsystem of Path2Models BMID000000142839, a genome-scale metabolic model of Bacillus amyloliquefaciens Y2: 14 reactions and 6 genes.
The model assigns no subsystems; reactions are grouped by the KEGG pathway of their KEGG reaction, so a group may be only a fragment of its pathway. Arrows are two-way because the pipeline did not curate directions.

- CoA + 3-oxohexanoyl-CoA <-> acetyl-CoA(4-) + butanoyl-CoA in the intracellular. butanoyl-CoA:acetyl-CoA C-butanoyltransferase (EC 2.3.1.155, 2.3.1.16, 2.3.1.9), encoded by MUS_1086 or MUS_2707.
- H(+) + NADH(2-) + 3-oxohexanoyl-CoA <-> (S)-3-hydroxyhexanoyl-CoA + NAD(+) in the intracellular. (S)-hydroxyhexanoyl-CoA:NAD+ oxidoreductase (EC 1.1.1.211, 1.1.1.35), encoded by MUS_3587.
- H2O + trans-hex-2-enoyl-CoA <-> (S)-3-hydroxyhexanoyl-CoA in the intracellular. (S)-Hydroxyhexanoyl-CoA hydro-lyase (EC 4.2.1.-, 4.2.1.17, 4.2.1.74), encoded by MUS_3127.
- H(+) + NADH(2-) + 3-oxooctanoyl-CoA <-> (S)-3-hydroxyoctanoyl-CoA + NAD(+) in the intracellular. (S)-hydroxyoctanoyl-CoA:NAD+ oxidoreductase (EC 1.1.1.211, 1.1.1.35), encoded by MUS_3587.
- H2O + trans-oct-2-enoyl-CoA <-> (S)-3-hydroxyoctanoyl-CoA in the intracellular. (S)-Hydroxyoctanoyl-CoA hydro-lyase (EC 4.2.1.17, 4.2.1.74), encoded by MUS_3127.
- H(+) + NADH(2-) + 3-oxodecanoyl-CoA <-> (S)-3-hydroxydecanoyl-CoA + NAD(+) in the intracellular. (S)-hydroxydecanoyl-CoA:NAD+ oxidoreductase (EC 1.1.1.211, 1.1.1.35), encoded by MUS_3587.
- H2O + trans-dec-2-enoyl-CoA <-> (S)-3-hydroxydecanoyl-CoA in the intracellular. (S)-Hydroxydecanoyl-CoA hydro-lyase (EC 4.2.1.17, 4.2.1.74), encoded by MUS_3127.
- H(+) + NADH(2-) + 3-oxolauroyl-CoA <-> (S)-3-hydroxylauroyl-CoA + NAD(+) in the intracellular. (S)-3-hydroxydodecanoyl-CoA:NAD+ oxidoreductase (EC 1.1.1.211, 1.1.1.35), encoded by MUS_3587.
- H2O + trans-dodec-2-enoyl-CoA(4-) <-> (S)-3-hydroxylauroyl-CoA in the intracellular. (S)-3-Hydroxydodecanoyl-CoA hydro-lyase (EC 4.2.1.17, 4.2.1.74), encoded by MUS_3127.
- H(+) + NADH(2-) + 3-oxotetradecanoyl-CoA <-> (S)-3-hydroxytetradecanoyl-CoA + NAD(+) in the intracellular. (S)-3-Hydroxytetradecanoyl-CoA:NAD+ oxidoreductase (EC 1.1.1.211, 1.1.1.35), encoded by MUS_3587.
- H2O + trans-tetradec-2-enoyl-CoA <-> (S)-3-hydroxytetradecanoyl-CoA in the intracellular. (S)-3-Hydroxytetradecanoyl-CoA hydro-lyase (EC 4.2.1.17, 4.2.1.74), encoded by MUS_3127.
- H(+) + NADH(2-) + 3-oxopalmitoyl-CoA(4-) <-> NAD(+) + (S)-3-hydroxypalmitoyl-CoA in the intracellular. (S)-3-Hydroxyhexadecanoyl-CoA:NAD+ oxidoreductase (EC 1.1.1.211, 1.1.1.35), encoded by MUS_3587.
- H2O + (E)-hexadec-2-enoyl-CoA <-> (S)-3-hydroxypalmitoyl-CoA in the intracellular. (S)-3-Hydroxyhexadecanoyl-CoA hydro-lyase (EC 4.2.1.17, 4.2.1.74), encoded by MUS_3127.
- H2O + palmitoyl-CoA <-> H(+) + palmitate + CoA in the intracellular. Palmitoyl-CoA hydrolase (EC 3.1.2.2, 3.1.2.22), encoded by MUS_1078 or MUS_3129.

Genes: MUS_1086, MUS_2707, MUS_3587, MUS_3127, MUS_1078, MUS_3129

Subsystem: Fatty acid elongation